One subsystem of Bordetella_pertussis_Tohama_I_SEED_model (yw595/SEED), a genome-scale metabolic model of Bordetella pertussis Tohama I: 3 reactions and 8 genes.

- NAD + 3-Phosphoglycerate ⇌ NADH + H+ + 3-Phosphonooxypyruvate in the cytosol. 3-Phospho-D-glycerate:NAD+ 2-oxidoreductase (EC 1.1.1.95), encoded by (peg.128) or (peg.2016) or (peg.242) or (peg.2886) or (peg.3128).
- 2-Oxoglutarate + phosphoserine ⇌ L-Glutamate + 3-Phosphonooxypyruvate in the cytosol. 3-Phosphoserine:2-oxoglutarate aminotransferase (EC 2.6.1.52), encoded by peg.825.
- H2O + phosphoserine → Phosphate + L-Serine + H+ in the cytosol. L-O-Phosphoserine phosphohydrolase (EC 3.1.3.3), encoded by (peg.205) or (peg.752).

Subsystem: Serine Biosynthesis